One subsystem of ec042 (PaulineGHG/aucomana), a genome-scale metabolic model of an organism or community that the file does not name: 5 reactions and 8 genes.

1. 3-phenylpropionate dioxygenase
   3-phenylpropanoate + NADH + dioxygen + H+ → 3-(5,6-dihydroxycyclohexa-1,3-dien-1-yl)propanoate + NAD+  (cytosol)
   Genes: (EC042_2743) or (EC042_2742) or (EC042_2744) or (EC042_2746)

2. 2,3-dihydroxy-2,3-dihydro-phenylpropionate dehydrogenase
   3-(5,6-dihydroxycyclohexa-1,3-dien-1-yl)propanoate + NAD+ → H+ + 3-(2,3-dihydroxyphenyl)propanoate + NADH  (cytosol)
   Genes: EC042_2745

3. 2,3-dihydroxyphenylpropionate 1,2-dioxygenase (ec 1.13.11.-)
   3-(2,3-dihydroxyphenyl)propanoate + dioxygen → (2Z,4E)-2-hydroxy-6-oxonona-2,4-diene-1,9-dioate + H+  (cytosol)
   Genes: EC042_0385

4. 2-hydroxy-6-ketonona-2,4-dienedioic acid hydrolase
   (2Z,4E)-2-hydroxy-6-oxonona-2,4-diene-1,9-dioate + H2O → H+ + (2Z)-2-hydroxypenta-2,4-dienoate + succinate  (cytosol)
   Genes: EC042_0386

5. 3-(3-hydroxy-phenyl)propionate hydroxylase
   H+ + 3-(3-hydroxyphenyl)propanoate + NADH + dioxygen → 3-(2,3-dihydroxyphenyl)propanoate + H2O + NAD+  (cytosol)
   Genes: EC042_0384

Subsystem: 3-phenylpropanoate and 3-(3-hydroxyphenyl)propanoate degradation to 2-hydroxypentadienoate